Pathway: Degradation of aromatic compounds - Actinomadura welshii
KEGG pathway aws01220
Organism: Actinomadura welshii (Prokaryotes > Bacteria > Actinomycetota > Actinomadura)
Projected from a reference pathway through KEGG orthologs, so not all of it need apply to this organism.
Class: Pathway map

[Trans-cinnamate degradation, trans-cinnamate => acetyl-CoA (module M00545, complete in this genome)]
(1) trans-Cinnamate => cis-3-(3-Carboxyethenyl)-3,5-cyclohexadiene-1,2-diol. trans-Cinnamate + Oxygen + NADH + H+ <=> cis-3-(3-Carboxyethenyl)-3,5-cyclohexadiene-1,2-diol + NAD+ (R06783, EC 1.14.12.19). Catalysed by 3-phenylpropionate/trans-cinnamate dioxygenase ferredoxin reductase component: ACN3XK_20385, ACN3XK_39120, ACN3XK_40890, ACN3XK_41765, ACN3XK_43425.
(2) cis-3-(3-Carboxyethenyl)-3,5-cyclohexadiene-1,2-diol => trans-2,3-Dihydroxycinnamate. Reaction R06785. No gene is listed for this step.
(3) From the substrate of step 1: trans-Cinnamate => trans-3-Hydroxycinnamate. Reaction R06781. No gene is listed for this step.
(4) trans-3-Hydroxycinnamate => trans-2,3-Dihydroxycinnamate. trans-3-Hydroxycinnamate + Oxygen + NADH + H+ <=> trans-2,3-Dihydroxycinnamate + H2O + NAD+ (R06787, EC 1.14.13.127). Catalysed by 3-(3-hydroxy-phenyl)propionate hydroxylase: ACN3XK_25435, ACN3XK_25775, ACN3XK_68835.
(5) trans-2,3-Dihydroxycinnamate => 2-Hydroxy-6-ketononatrienedioate. trans-2,3-Dihydroxycinnamate + Oxygen <=> 2-Hydroxy-6-ketononatrienedioate (R06788, EC 1.13.11.16). Catalysed by 2,3-dihydroxyphenylpropionate 1,2-dioxygenase: ACN3XK_68820.
(6) 2-Hydroxy-6-ketononatrienedioate => 2-Hydroxy-2,4-pentadienoate. 2-Hydroxy-6-ketononatrienedioate + H2O <=> 2-Hydroxy-2,4-pentadienoate + Fumarate (R06789, EC 3.7.1.14). Catalysed by 2-hydroxy-6-oxonona-2,4-dienedioate hydrolase: ACN3XK_68825.
(7) 2-Hydroxy-2,4-pentadienoate => 4-Hydroxy-2-oxopentanoate. 2-Hydroxy-2,4-pentadienoate + H2O <=> 4-Hydroxy-2-oxopentanoate (R02601, EC 4.2.1.80). Catalysed by 2-keto-4-pentenoate hydratase: ACN3XK_27195, ACN3XK_27365, ACN3XK_34595, ACN3XK_35200, ACN3XK_65455.
(8) 4-Hydroxy-2-oxopentanoate => Acetaldehyde. Acetaldehyde + Pyruvate <=> 4-Hydroxy-2-oxopentanoate (R00750, EC 4.1.3.39). Catalysed by 4-hydroxy 2-oxovalerate aldolase: dmpG (ACN3XK_27205), dmpG (ACN3XK_27375), dmpG (ACN3XK_65465).
(9) Acetaldehyde => Acetyl-CoA. Acetaldehyde + CoA + NAD+ <=> Acetyl-CoA + NADH + H+ (R00228, EC 1.2.1.10). Catalysed by acetaldehyde dehydrogenase: ACN3XK_27200, ACN3XK_27370, ACN3XK_65460.

[Catechol meta-cleavage, catechol => acetyl-CoA / 4-methylcatechol => propanoyl-CoA (module M00569, partly present)]
(1) Catechol => 2-Hydroxymuconate semialdehyde. Reaction R00816. No gene is listed for this step.
(2) 2-Hydroxymuconate semialdehyde => 2-Hydroxymuconate. 2-Hydroxymuconate semialdehyde + NAD+ + H2O <=> 2-Hydroxymuconate + NADH + H+ (R02762, EC 1.2.1.85). Catalysed by aminomuconate-semialdehyde/2-hydroxymuconate-6-semialdehyde dehydrogenase: ACN3XK_06445, ACN3XK_26865, ACN3XK_34600, ACN3XK_35205.
(3) 2-Hydroxymuconate <=> gamma-Oxalocrotonate (R03966, EC 5.3.2.6). Catalysed by 4-oxalocrotonate tautomerase: ACN3XK_26870.
(4) gamma-Oxalocrotonate => 2-Hydroxy-2,4-pentadienoate. gamma-Oxalocrotonate <=> 2-Hydroxy-2,4-pentadienoate + CO2 (R02602, EC 4.1.1.77). Catalysed by 2-oxo-3-hexenedioate decarboxylase: ACN3XK_34590, ACN3XK_35195.
* Alternative to steps 2-4: 2-Hydroxymuconate semialdehyde => 2-Hydroxy-2,4-pentadienoate. 2-Hydroxy-2,4-pentadienoate + Formate <=> 2-Hydroxymuconate semialdehyde + H2O (R02604, EC 3.7.1.9). Catalysed by 2-hydroxymuconate-semialdehyde hydrolase: ACN3XK_06585, ACN3XK_06595, ACN3XK_06655, ACN3XK_06665.
(5) 2-Hydroxy-2,4-pentadienoate => 4-Hydroxy-2-oxopentanoate. Reaction R02601 (ACN3XK_27195, ACN3XK_27365, ACN3XK_34595, ACN3XK_35200, ACN3XK_65455), as in step 7 of module M00545.
(6) 4-Hydroxy-2-oxopentanoate => Pyruvate + Acetaldehyde. Reaction R00750 (dmpG), as in step 8 of module M00545.
(7) Acetaldehyde => Acetyl-CoA. Reaction R00228 (ACN3XK_27200, ACN3XK_27370, ACN3XK_65460), as in step 9 of module M00545.
(8) New starting compound: 4-Methylcatechol => 2-Hydroxy-5-methyl-cis,cis-muconic semialdehyde. Reaction R05295. No gene is listed for this step.
(9) 2-Hydroxy-5-methyl-cis,cis-muconic semialdehyde => 2-Hydroxy-5-methyl-cis,cis-muconate. 2-Hydroxy-5-methyl-cis,cis-muconic semialdehyde + NAD+ + H2O <=> 2-Hydroxy-5-methyl-cis,cis-muconate + NADH + H+ (R05353, EC 1.2.1.85). Catalysed by aminomuconate-semialdehyde/2-hydroxymuconate-6-semialdehyde dehydrogenase: ACN3XK_06445, ACN3XK_26865, ACN3XK_34600, ACN3XK_35205.
(10) 2-Hydroxy-5-methyl-cis,cis-muconate <=> 2-Oxo-5-methyl-cis-muconate (R05389, EC 5.3.2.6). Catalysed by 4-oxalocrotonate tautomerase: ACN3XK_26870.
(11) 2-Oxo-5-methyl-cis-muconate => 2-Hydroxy-cis-hex-2,4-dienoate. 2-Oxo-5-methyl-cis-muconate <=> 2-Hydroxy-cis-hex-2,4-dienoate + CO2 (R05374, EC 4.1.1.77). Catalysed by 2-oxo-3-hexenedioate decarboxylase: ACN3XK_34590, ACN3XK_35195.
* Alternative to steps 9-11: 2-Hydroxy-5-methyl-cis,cis-muconic semialdehyde => 2-Hydroxy-cis-hex-2,4-dienoate. 2-Hydroxy-5-methyl-cis,cis-muconic semialdehyde + H2O <=> Formate + 2-Hydroxy-cis-hex-2,4-dienoate (R05865, EC 3.7.1.9). Catalysed by 2-hydroxymuconate-semialdehyde hydrolase: ACN3XK_06585, ACN3XK_06595, ACN3XK_06655, ACN3XK_06665.
(12) 2-Hydroxy-cis-hex-2,4-dienoate => 4-Hydroxy-2-oxohexanoic acid. Reaction R05864. No gene is listed for this step.
(13) 4-Hydroxy-2-oxohexanoic acid => Pyruvate + Propanal. Reaction R05298. No gene is listed for this step.
(14) Propanal => Propanoyl-CoA. Reaction R09097. No gene is listed for this step.

[Xylene degradation, xylene => methylbenzoate (module M00537, partly present)]
(1) p-Xylene => 4-Methylbenzyl alcohol. Reaction R05288. No gene is listed for this step.
(2) 4-Methylbenzyl alcohol => p-Tolualdehyde. 4-Methylbenzyl alcohol + NAD+ <=> p-Tolualdehyde + NADH + H+ (R05282, EC 1.1.1.90). Catalysed by aryl-alcohol dehydrogenase: ACN3XK_61035, ACN3XK_61190, ACN3XK_61905, ACN3XK_62365, ACN3XK_72635.
(3) p-Tolualdehyde => Toluate. p-Tolualdehyde + NADP+ + H2O <=> Toluate + NADPH + H+ (R05289, EC 1.2.1.28). Catalysed by benzaldehyde dehydrogenase (NAD): ACN3XK_26770, ACN3XK_26780.
(4) New starting compound: o-Xylene => 2-Methylbenzyl alcohol. Reaction R05442. No gene is listed for this step.
(5) 2-Methylbenzyl alcohol => 2-Methylbenzaldehyde. 2-Methylbenzyl alcohol + NAD+ <=> 2-Methylbenzaldehyde + NADH + H+ (R05348, EC 1.1.1.90). Catalysed by aryl-alcohol dehydrogenase: ACN3XK_61035, ACN3XK_61190, ACN3XK_61905, ACN3XK_62365, ACN3XK_72635.
(6) 2-Methylbenzaldehyde => o-Toluate. 2-Methylbenzaldehyde + NADP+ + H2O <=> o-Toluate + NADPH + H+ (R05663, EC 1.2.1.28). Catalysed by benzaldehyde dehydrogenase (NAD): ACN3XK_26770, ACN3XK_26780.
(7) New starting compound: m-Xylene => 3-Methylbenzyl alcohol. Reaction R05443. No gene is listed for this step.
(8) 3-Methylbenzyl alcohol => 3-Methylbenzaldehyde. 3-Methylbenzyl alcohol + NAD+ <=> 3-Methylbenzaldehyde + NADH + H+ (R05347, EC 1.1.1.90). Catalysed by aryl-alcohol dehydrogenase: ACN3XK_61035, ACN3XK_61190, ACN3XK_61905, ACN3XK_62365, ACN3XK_72635.
(9) 3-Methylbenzaldehyde => m-Methylbenzoate. 3-Methylbenzaldehyde + NADP+ + H2O <=> m-Methylbenzoate + NADPH + H+ (R05664, EC 1.2.1.28). Catalysed by benzaldehyde dehydrogenase (NAD): ACN3XK_26770, ACN3XK_26780.

[Toluene degradation, toluene => benzoate (module M00538, partly present)]
(1) Toluene => Benzyl alcohol. Reaction R02550. No gene is listed for this step.
(2) Benzyl alcohol => Benzaldehyde. Benzyl alcohol + NAD+ <=> Benzaldehyde + NADH + H+ (R01763, EC 1.1.1.90). Catalysed by aryl-alcohol dehydrogenase: ACN3XK_61035, ACN3XK_61190, ACN3XK_61905, ACN3XK_62365, ACN3XK_72635.
(3) Benzaldehyde => Benzoate. Benzaldehyde + NAD+ + H2O <=> Benzoate + NADH + H+ (R01419, EC 1.2.1.28). Catalysed by benzaldehyde dehydrogenase (NAD): ACN3XK_26770, ACN3XK_26780.

[Further reactions]
* p-Cumate => cis-2,3-Dihydroxy-2,3-dihydro-p-cumate. p-Cumate + Oxygen + NADH + H+ <=> cis-2,3-Dihydroxy-2,3-dihydro-p-cumate + NAD+ (R05247, EC 1.14.12.25). Catalysed by p-cumate 2,3-dioxygenase subunit alpha: ACN3XK_61830, ACN3XK_62290; p-cumate 2,3-dioxygenase subunit beta: ACN3XK_61825, ACN3XK_62285.
* 2,3-Dihydroxy-p-cumate => 2-Hydroxy-3-carboxy-6-oxo-7-methylocta-2,4-dienoate. 2,3-Dihydroxy-p-cumate + Oxygen <=> 2-Hydroxy-3-carboxy-6-oxo-7-methylocta-2,4-dienoate (R05248, EC 1.13.11.-). Catalysed by 2,3-dihydroxy-p-cumate/2,3-dihydroxybenzoate 3,4-dioxygenase: ACN3XK_61820, ACN3XK_62280.
* 2-Oxo-2,3-dihydrofuran-5-acetate => 3-Oxoadipate. 2-Oxo-2,3-dihydrofuran-5-acetate + H2O <=> 3-Oxoadipate (R02991, EC 3.1.1.24). Catalysed by 3-oxoadipate enol-lactonase: pcaD (ACN3XK_68950); 3-oxoadipate enol-lactonase / 4-carboxymuconolactone decarboxylase: pcaD (ACN3XK_28905), pcaD (ACN3XK_29830).
* Succinate + 2-Hydroxy-2,4-pentadienoate => 2-Hydroxy-6-oxonona-2,4-diene-1,9-dioate. 2-Hydroxy-2,4-pentadienoate + Succinate <=> 2-Hydroxy-6-oxonona-2,4-diene-1,9-dioate + H2O (R02603, EC 3.7.1.14). Catalysed by 2-hydroxy-6-oxonona-2,4-dienedioate hydrolase: ACN3XK_68825.
* 3,4-Dihydroxybenzoate => 3-Carboxy-cis,cis-muconate. 3,4-Dihydroxybenzoate + Oxygen <=> 3-Carboxy-cis,cis-muconate (R01631, EC 1.13.11.3). Catalysed by protocatechuate 3,4-dioxygenase, alpha subunit: pcaG (ACN3XK_28895), pcaG (ACN3XK_29820); protocatechuate 3,4-dioxygenase, beta subunit: pcaH (ACN3XK_28890).
* 2-Carboxy-2,5-dihydro-5-oxofuran-2-acetate => 2-Oxo-2,3-dihydrofuran-5-acetate. 2-Carboxy-2,5-dihydro-5-oxofuran-2-acetate <=> 2-Oxo-2,3-dihydrofuran-5-acetate + CO2 (R03470, EC 4.1.1.44). Catalysed by 4-carboxymuconolactone decarboxylase: pcaC (ACN3XK_28910), pcaC (ACN3XK_29835), ACN3XK_32595, ACN3XK_33775, ACN3XK_44805, ACN3XK_45695; 3-oxoadipate enol-lactonase / 4-carboxymuconolactone decarboxylase: pcaD.
* 4-Hydroxybenzoate => 3,4-Dihydroxybenzoate. 4-Hydroxybenzoate + Oxygen + NADPH + H+ <=> 3,4-Dihydroxybenzoate + NADP+ + H2O (R01298, EC 1.14.13.2). Catalysed by p-hydroxybenzoate 3-monooxygenase: ACN3XK_28920, ACN3XK_29845.
* 3-Hydroxybenzaldehyde => 3-Hydroxybenzoate. 3-Hydroxybenzaldehyde + NAD+ + H2O <=> 3-Hydroxybenzoate + NADH + H+ (R07667, EC 1.2.1.28). Catalysed by benzaldehyde dehydrogenase (NAD): ACN3XK_26770, ACN3XK_26780.
* 3,4-Dihydroxy-9,10-secoandrosta-1,3,5(10)-triene-9,17-dione => 3-Hydroxy-5,9,17-trioxo-4,5:9,10-disecoandrosta-1(10),2-dien-4-oate. 3,4-Dihydroxy-9,10-secoandrosta-1,3,5(10)-triene-9,17-dione + Oxygen <=> 3-Hydroxy-5,9,17-trioxo-4,5:9,10-disecoandrosta-1(10),2-dien-4-oate (R04597, EC 1.13.11.25). Catalysed by 3,4-dihydroxy-9,10-secoandrosta-1,3,5(10)-triene-9,17-dione 4,5-dioxygenase: ACN3XK_49860, ACN3XK_50535.
* 2-Hydroxy-6-oxoocta-2,4,7-trienoate => Acrylic acid + 2-Hydroxy-2,4-pentadienoate. 2-Hydroxy-6-oxoocta-2,4,7-trienoate + H2O <=> 2-Hydroxy-2,4-pentadienoate + Acrylic acid (R05362, EC 3.7.1.9). Catalysed by 2-hydroxymuconate-semialdehyde hydrolase: ACN3XK_06585, ACN3XK_06595, ACN3XK_06655, ACN3XK_06665.
* 2,4-Dichlorophenol => 3,5-Dichlorocatechol. 2,4-Dichlorophenol + Oxygen + NADPH + H+ <=> 3,5-Dichlorocatechol + NADP+ + H2O (R03997, EC 1.14.13.20). Catalysed by 2,4-dichlorophenol 6-monooxygenase: ACN3XK_69270.
* 2-Chloromaleylacetate => 2-Maleylacetate. 2-Chloromaleylacetate + NADH <=> 2-Maleylacetate + NAD+ + Cl- (R05355, EC 1.3.1.32). Catalysed by maleylacetate reductase: ACN3XK_05660, ACN3XK_05880.
* 4-Chlorophenol => 4-Chlorocatechol. 4-Chlorophenol + Oxygen + NADPH + H+ <=> 4-Chlorocatechol + NADP+ + H2O (R05441, EC 1.14.13.20). Catalysed by 2,4-dichlorophenol 6-monooxygenase: ACN3XK_69270.
* 3-(3-Hydroxyphenyl)propanoic acid => 3-(2,3-Dihydroxyphenyl)propanoate. 3-(3-Hydroxyphenyl)propanoic acid + Oxygen + NADH + H+ <=> 3-(2,3-Dihydroxyphenyl)propanoate + H2O + NAD+ (R06786, EC 1.14.13.127). Catalysed by 3-(3-hydroxy-phenyl)propionate hydroxylase: ACN3XK_25435, ACN3XK_25775, ACN3XK_68835.
* 3-(2,3-Dihydroxyphenyl)propanoate => 2-Hydroxy-6-oxonona-2,4-diene-1,9-dioate. 3-(2,3-Dihydroxyphenyl)propanoate + Oxygen <=> 2-Hydroxy-6-oxonona-2,4-diene-1,9-dioate (R04376, EC 1.13.11.16). Catalysed by 2,3-dihydroxyphenylpropionate 1,2-dioxygenase: ACN3XK_68820.
* Phenylpropanoate => cis-3-(Carboxy-ethyl)-3,5-cyclo-hexadiene-1,2-diol. Phenylpropanoate + Oxygen + NADH + H+ <=> cis-3-(Carboxy-ethyl)-3,5-cyclo-hexadiene-1,2-diol + NAD+ (R06782, EC 1.14.12.19). Catalysed by 3-phenylpropionate/trans-cinnamate dioxygenase ferredoxin reductase component: ACN3XK_20385, ACN3XK_39120, ACN3XK_40890, ACN3XK_41765, ACN3XK_43425.
* 1-Hydroxymethylnaphthalene => 1-Naphthaldehyde. 1-Hydroxymethylnaphthalene + NAD+ <=> 1-Naphthaldehyde + NADH + H+ (R06917, EC 1.1.1.1). Catalysed by S-(hydroxymethyl)glutathione dehydrogenase / alcohol dehydrogenase: ACN3XK_39045, ACN3XK_40815; alcohol dehydrogenase, propanol-preferring: ACN3XK_28870, ACN3XK_69030.
* (2-Naphthyl)methanol => 2-Naphthaldehyde. (2-Naphthyl)methanol + NAD+ <=> 2-Naphthaldehyde + NADH + H+ (R06927, EC 1.1.1.1). Catalysed by S-(hydroxymethyl)glutathione dehydrogenase / alcohol dehydrogenase: ACN3XK_39045, ACN3XK_40815; alcohol dehydrogenase, propanol-preferring: ACN3XK_28870, ACN3XK_69030.
* 2-Bromomaleylacetate => 2-Maleylacetate. 2-Bromomaleylacetate + NADH + H+ <=> 2-Maleylacetate + NAD+ + Bromide (R07781, EC 1.3.1.32). Catalysed by maleylacetate reductase: ACN3XK_05660, ACN3XK_05880.

[Modules complete in this genome]
* Trans-cinnamate degradation, trans-cinnamate => acetyl-CoA (M00545)
